A KEGG organism pathway
Organism: Sphingobacterium sp. 21 (Prokaryotes > Bacteria > Bacteroidota > Sphingobacterium)
Genes are placed on KEGG's reference pathway by orthology. The organism may not use every step.

## Reaction sequence 1 (genes listed for only part of it)
1) GTP => Formamidopyrimidine nucleoside triphosphate. GTP + H2O <=> Formamidopyrimidine nucleoside triphosphate (R00428, EC 3.5.4.16). Catalysed by GTP cyclohydrolase IA: Sph21_1318.
2) Formamidopyrimidine nucleoside triphosphate => 2,5-Diaminopyrimidine nucleoside triphosphate. Formamidopyrimidine nucleoside triphosphate + H2O <=> 2,5-Diaminopyrimidine nucleoside triphosphate + Formate (R05046, EC 3.5.4.16). Catalysed by GTP cyclohydrolase IA: Sph21_1318.
3) 2,5-Diaminopyrimidine nucleoside triphosphate <=> 2,5-Diamino-6-(5'-triphosphoryl-3',4'-trihydroxy-2'-oxopentyl)-amino-4-oxopyrimidine (R05048, EC 3.5.4.16). Catalysed by GTP cyclohydrolase IA: Sph21_1318.
4) 2,5-Diamino-6-(5'-triphosphoryl-3',4'-trihydroxy-2'-oxopentyl)-amino-4-oxopyrimidine => 7,8-Dihydroneopterin 3'-triphosphate. 7,8-Dihydroneopterin 3'-triphosphate + H2O <=> 2,5-Diamino-6-(5'-triphosphoryl-3',4'-trihydroxy-2'-oxopentyl)-amino-4-oxopyrimidine (R04639, EC 3.5.4.16). Catalysed by GTP cyclohydrolase IA: Sph21_1318.
5) 7,8-Dihydroneopterin 3'-triphosphate => Dihydroneopterin phosphate. Reaction R04638. No gene is listed for this step.
6) Dihydroneopterin phosphate => 7,8-Dihydroneopterin. Reaction R04621. No gene is listed for this step.
Alternative to steps 5-6: 7,8-Dihydroneopterin 3'-triphosphate => 7,8-Dihydroneopterin. 7,8-Dihydroneopterin 3'-triphosphate + 3 H2O <=> 7,8-Dihydroneopterin + 3 Orthophosphate (R04620, EC 3.1.3.1). Catalysed by alkaline phosphatase: Sph21_0968, Sph21_2898.
7) 7,8-Dihydroneopterin => 6-(Hydroxymethyl)-7,8-dihydropterin. 7,8-Dihydroneopterin <=> Glycolaldehyde + 6-(Hydroxymethyl)-7,8-dihydropterin (R03504, EC 4.1.2.25). Catalysed by 7,8-dihydroneopterin aldolase/epimerase/oxygenase: Sph21_1748.
8) 6-(Hydroxymethyl)-7,8-dihydropterin => 6-Hydroxymethyl-7,8-dihydropterin diphosphate. ATP + 6-(Hydroxymethyl)-7,8-dihydropterin <=> AMP + 6-Hydroxymethyl-7,8-dihydropterin diphosphate (R03503, EC 2.7.6.3). Catalysed by 2-amino-4-hydroxy-6-hydroxymethyldihydropteridine diphosphokinase: Sph21_4021.
9) From the product of step 7: 6-(Hydroxymethyl)-7,8-dihydropterin => Dihydropteroate. 6-(Hydroxymethyl)-7,8-dihydropterin + 4-Aminobenzoate <=> Dihydropteroate + H2O (R03066, EC 2.5.1.15). Catalysed by dihydropteroate synthase: Sph21_5252.
10) From the product of step 8: 6-Hydroxymethyl-7,8-dihydropterin diphosphate => Dihydropteroate. 6-Hydroxymethyl-7,8-dihydropterin diphosphate + 4-Aminobenzoate <=> Diphosphate + Dihydropteroate (R03067, EC 2.5.1.15). Catalysed by dihydropteroate synthase: Sph21_5252.
11) Dihydropteroate => Dihydrofolate. ATP + Dihydropteroate + L-Glutamate <=> ADP + Orthophosphate + Dihydrofolate (R02237, EC 6.3.2.12, 6.3.2.17). Catalysed by dihydrofolate synthase / folylpolyglutamate synthase: Sph21_2223.
12) Dihydrofolate <=> Tetrahydrofolate. Tetrahydrofolate + NAD+ <=> Dihydrofolate + NADH + H+ (R00936, EC 1.5.1.3). Catalysed by dihydrofolate reductase: Sph21_2972. Alternatively: Tetrahydrofolate + NADP+ <=> Dihydrofolate + NADPH + H+ (R00939, EC 1.5.1.3). Catalysed by dihydrofolate reductase: Sph21_2972.

## Reaction sequence 2 (genes listed for only part of it)
1) GTP => Formamidopyrimidine nucleoside triphosphate. Reaction R00428 (Sph21_1318), as in step 1 of reaction sequence 1.
2) Formamidopyrimidine nucleoside triphosphate => 2,5-Diaminopyrimidine nucleoside triphosphate. Reaction R05046 (Sph21_1318), as in step 2 of reaction sequence 1.
3) 2,5-Diaminopyrimidine nucleoside triphosphate => 2,5-Diamino-6-(5'-triphosphoryl-3',4'-trihydroxy-2'-oxopentyl)-amino-4-oxopyrimidine. Reaction R05048 (Sph21_1318), as in step 3 of reaction sequence 1.
4) 2,5-Diamino-6-(5'-triphosphoryl-3',4'-trihydroxy-2'-oxopentyl)-amino-4-oxopyrimidine => 7,8-Dihydroneopterin 3'-triphosphate. Reaction R04639 (Sph21_1318), as in step 4 of reaction sequence 1.
5) 7,8-Dihydroneopterin 3'-triphosphate => 6-Carboxy-5,6,7,8-tetrahydropterin. 7,8-Dihydroneopterin 3'-triphosphate + H2O <=> 6-Carboxy-5,6,7,8-tetrahydropterin + Acetaldehyde + Triphosphate (R09959, EC 4.1.2.50). Catalysed by 6-pyruvoyltetrahydropterin/6-carboxytetrahydropterin synthase: Sph21_1319.
6) 6-Carboxy-5,6,7,8-tetrahydropterin => 7-Carboxy-7-carbaguanine. 6-Carboxy-5,6,7,8-tetrahydropterin <=> 7-Carboxy-7-carbaguanine + Ammonia (R10002, EC 4.3.99.3). Catalysed by 7-carboxy-7-deazaguanine synthase: Sph21_3290.
7) 7-Carboxy-7-carbaguanine => 7-Cyano-7-carbaguanine. Reaction R09978. No gene is listed for this step.
8) 7-Cyano-7-carbaguanine => 7-Aminomethyl-7-carbaguanine. Reaction R07605. No gene is listed for this step.

## Further reactions
GTP => 2,5-Diamino-6-(5-phospho-D-ribosylamino)pyrimidin-4(3H)-one. GTP + 4 H2O <=> Formate + 2,5-Diamino-6-(5-phospho-D-ribosylamino)pyrimidin-4(3H)-one + 2 Orthophosphate (R00425, EC 3.5.4.25). Catalysed by 3,4-dihydroxy 2-butanone 4-phosphate synthase / GTP cyclohydrolase II: Sph21_0565.
7,8-Dihydroneopterin 3'-triphosphate => 6-Pyruvoyltetrahydropterin. 7,8-Dihydroneopterin 3'-triphosphate <=> 6-Pyruvoyltetrahydropterin + Triphosphate (R04286, EC 4.2.3.12). Catalysed by 6-pyruvoyltetrahydropterin/6-carboxytetrahydropterin synthase: Sph21_1319.
Precursor Z => Molybdopterin. Precursor Z + 2 Thiocarboxy-[sulfur-carrier protein] <=> Molybdopterin + 2 Sulfur-carrier protein (R09395, EC 2.8.1.12). Catalysed by molybdopterin synthase catalytic subunit: Sph21_0143, Sph21_5098.
Adenylated molybdopterin => Molybdoenzyme molybdenum cofactor. Adenylated molybdopterin + Molybdate <=> Molybdoenzyme molybdenum cofactor + AMP + H2O (R09735, EC 2.10.1.1). Catalysed by molybdopterin molybdotransferase: Sph21_3737, Sph21_3752.
7,8-Dihydroneopterin => 7,8-Dihydroxanthopterin. 7,8-Dihydroneopterin + Oxygen <=> 7,8-Dihydroxanthopterin + Formate + Glycolaldehyde (R11037, EC 1.13.11.81). Catalysed by 7,8-dihydroneopterin aldolase/epimerase/oxygenase: Sph21_1748.
7,8-Dihydroneopterin <=> 7,8-Dihydromonapterin (R11073, EC 5.1.99.8). Catalysed by 7,8-dihydroneopterin aldolase/epimerase/oxygenase: Sph21_1748.
Dihydrofolate <=> Folate. Dihydrofolate + NAD+ <=> Folate + NADH + H+ (R02235, EC 1.5.1.3). Catalysed by dihydrofolate reductase: Sph21_2972.
Folate => Tetrahydrofolate. Tetrahydrofolate + 2 NAD+ <=> Folate + 2 NADH + 2 H+ (R00937, EC 1.5.1.3). Catalysed by dihydrofolate reductase: Sph21_2972.
Tetrahydrofolate <=> THF-L-glutamate. ATP + Tetrahydrofolate + L-Glutamate <=> ADP + Orthophosphate + THF-L-glutamate (R00942, EC 6.3.2.17). Catalysed by dihydrofolate synthase / folylpolyglutamate synthase: Sph21_2223.
Folate => Tetrahydrofolate. Tetrahydrofolate + 2 NADP+ <=> Folate + 2 NADPH + 2 H+ (R00940, EC 1.5.1.3). Catalysed by dihydrofolate reductase: Sph21_2972.
Dihydrofolate <=> Folate. Dihydrofolate + NADP+ <=> Folate + NADPH + H+ (R02236, EC 1.5.1.3). Catalysed by dihydrofolate reductase: Sph21_2972.
4a-Hydroxytetrahydrobiopterin => Dihydrobiopterin. 4a-Hydroxytetrahydrobiopterin <=> Dihydrobiopterin + H2O (R04734, EC 4.2.1.96). Catalysed by 4a-hydroxytetrahydrobiopterin dehydratase: Sph21_2825.
7,8-Dihydrobiopterin => Tetrahydrobiopterin. Tetrahydrobiopterin + NADP+ <=> 7,8-Dihydrobiopterin + NADPH + H+ (R11765, EC 1.5.1.3). Catalysed by dihydrofolate reductase: Sph21_2972.
Molybdoenzyme molybdenum cofactor => Cytidylyl molybdenum cofactor. Molybdoenzyme molybdenum cofactor + CTP <=> Cytidylyl molybdenum cofactor + Diphosphate (R11582, EC 2.7.7.76). Catalysed by molybdenum cofactor cytidylyltransferase: Sph21_3739.
Chorismate => 4-Amino-4-deoxychorismate. Chorismate + L-Glutamine <=> 4-Amino-4-deoxychorismate + L-Glutamate (R01716, EC 2.6.1.85). Catalysed by para-aminobenzoate synthetase component I: Sph21_2992.
THF-polyglutamate <=> THF-polyglutamate. ATP + THF-polyglutamate(n) + L-Glutamate <=> ADP + Orthophosphate + THF-polyglutamate(n+1) (R04241, EC 6.3.2.17). Catalysed by dihydrofolate synthase / folylpolyglutamate synthase: Sph21_2223.

## Other genes on the map
Sph21_3738: molybdenum cofactor biosynthesis protein
Sph21_2686: Molybdopterin-guanine dinucleotide biosynthesis protein

Name of this pathway: Folate biosynthesis - Sphingobacterium sp. 21
KEGG pathway shg00790
Class: Metabolism > Metabolism of cofactors and vitamins

## Modules complete in this genome
Tetrahydrofolate biosynthesis, GTP => THF (M00126)
